A KEGG organism pathway
Organism: Pseudozyma flocculosa (Eukaryotes > Fungi > Basidiomycetes > Ustilaginomycetes)
Genes are placed on KEGG's reference pathway by orthology. The organism may not use every step.

Reactions:
- Benzoate => 4-Hydroxybenzoate. Benzoate + [Reduced NADPH---hemoprotein reductase] + Oxygen <=> 4-Hydroxybenzoate + [Oxidized NADPH---hemoprotein reductase] + H2O (R01295, EC 1.14.14.92). Catalysed by benzoate 4-monooxygenase: PFL1_00403.
- Salicylate => Catechol. Salicylate + Oxygen + NADH + H+ <=> Catechol + CO2 + NAD+ + H2O (R00818, EC 1.14.13.1). Catalysed by salicylate hydroxylase: PFL1_03158.
- 6-Hydroxyhexanoic acid => Adipate semialdehyde. 6-Hydroxyhexanoic acid + NADP+ <=> Adipate semialdehyde + NADPH + H+ (R05231, EC 1.1.1.2). Catalysed by alcohol dehydrogenase (NADP+): PFL1_00197, PFL1_06127.
- 1-Hydroxy-2-naphthoate => Naphthalene-1,2-diol. 1-Hydroxy-2-naphthoate + NADH + H+ + Oxygen <=> Naphthalene-1,2-diol + CO2 + NAD+ + H2O (R05632, EC 1.14.13.1). Catalysed by salicylate hydroxylase: PFL1_03158.
- 3-Methylsalicylate => 2,3-Dihydroxytoluene. 3-Methylsalicylate + Oxygen + NADH + H+ <=> 2,3-Dihydroxytoluene + NAD+ + CO2 + H2O (R06915, EC 1.14.13.1). Catalysed by salicylate hydroxylase: PFL1_03158.
- 1-Hydroxymethylnaphthalene => 1-Naphthaldehyde. 1-Hydroxymethylnaphthalene + NAD+ <=> 1-Naphthaldehyde + NADH + H+ (R06917, EC 1.1.1.1). Catalysed by S-(hydroxymethyl)glutathione dehydrogenase / alcohol dehydrogenase: PFL1_06741; alcohol dehydrogenase, propanol-preferring: PFL1_03900, PFL1_06404.
- (2-Naphthyl)methanol => 2-Naphthaldehyde. (2-Naphthyl)methanol + NAD+ <=> 2-Naphthaldehyde + NADH + H+ (R06927, EC 1.1.1.1). Catalysed by S-(hydroxymethyl)glutathione dehydrogenase / alcohol dehydrogenase: PFL1_06741; alcohol dehydrogenase, propanol-preferring: PFL1_03900, PFL1_06404.

Name of this pathway: Degradation of aromatic compounds - Pseudozyma flocculosa
KEGG pathway pfp01220
Class: Pathway map

Microorganisms are known to be capable of degrading diverse chemical substances including man-made chemicals in the environment that are mostly aromatic compounds. This diagram illustrates combination patterns of reaction modules for biodegradation of aromatic compounds, consisting of three main types of ring dihydroxylation modules, followed by meta- or ortho-cleavage modules, together with an optional preprocessing module for converting methyl group to carboxyl group on the aromatic ring.
